Pathway: Pyrimidine metabolism - Mycobacterium sp. JS623
KEGG pathway msa00240
Organism: Mycobacterium sp. JS623 (Prokaryotes > Bacteria > Actinomycetota > Mycobacterium)
The steps and any description are KEGG's general ones. This genome's genes are matched to them by orthology.
Class: Metabolism > Nucleotide metabolism

Pyrimidine deoxyribonucleotide biosynthesis, UDP => dTTP (module M00938, complete in this genome):
1. UDP => dUDP. dUDP + Thioredoxin disulfide + H2O <=> Thioredoxin + UDP (R02018, EC 1.17.4.1). Catalysed by ribonucleoside-diphosphate reductase alpha chain: Mycsm_02169; ribonucleoside-diphosphate reductase beta chain: Mycsm_02175, Mycsm_01620.
2. dUDP <=> dUTP. ATP + dUDP <=> ADP + dUTP (R02331, EC 2.7.4.6). Catalysed by nucleoside-diphosphate kinase: Mycsm_04209.
3. dUTP => dUMP. dUTP + H2O <=> dUMP + Diphosphate (R02100, EC 3.6.1.23). Catalysed by dUTP diphosphatase: Mycsm_02604.
4. dUMP => dTMP. dUMP + 5,10-Methylenetetrahydrofolate <=> Dihydrofolate + dTMP (R02101, EC 2.1.1.45). Catalysed by thymidylate synthase: Mycsm_02510. Alternatively: 5,10-Methylenetetrahydrofolate + dUMP + NADPH + H+ <=> Tetrahydrofolate + dTMP + NADP+ (R06613, EC 2.1.1.148). Catalysed by thymidylate synthase (FAD): Mycsm_02516.
5. dTMP => dTDP. ATP + dTMP <=> ADP + dTDP (R02094, EC 2.7.4.9). Catalysed by dTMP kinase: Mycsm_01391.
6. dTDP <=> dTTP. ATP + dTDP <=> ADP + dTTP (R02093, EC 2.7.4.6). Catalysed by nucleoside-diphosphate kinase: Mycsm_04209.

Pyrimidine ribonucleotide biosynthesis, UMP => UDP/UTP,CDP/CTP (module M00052, complete in this genome):
1. UMP <=> UDP. ATP + UMP <=> ADP + UDP (R00158, EC 2.7.4.22). Catalysed by uridylate kinase: Mycsm_02370.
2. UDP <=> UTP. ATP + UDP <=> ADP + UTP (R00156, EC 2.7.4.6). Catalysed by nucleoside-diphosphate kinase: Mycsm_04209.
3. UTP => CTP. ATP + UTP + Ammonia <=> ADP + Orthophosphate + CTP (R00571, EC 6.3.4.2). Catalysed by CTP synthase: Mycsm_03115. Alternatively: ATP + UTP + L-Glutamine + H2O <=> ADP + Orthophosphate + CTP + L-Glutamate (R00573, EC 6.3.4.2). Catalysed by CTP synthase: Mycsm_03115.
4. CTP <=> CDP. ATP + CDP <=> ADP + CTP (R00570, EC 2.7.4.6). Catalysed by nucleoside-diphosphate kinase: Mycsm_04209.

Deoxyribonucleotide biosynthesis, ADP/GDP/CDP/UDP => dATP/dGTP/dCTP/dUTP (module M00053, complete in this genome):
1. ADP => dADP. dADP + Thioredoxin disulfide + H2O <=> Thioredoxin + ADP (R02017, EC 1.17.4.1). Catalysed by ribonucleoside-diphosphate reductase alpha chain: Mycsm_02169; ribonucleoside-diphosphate reductase beta chain: Mycsm_02175, Mycsm_01620.
2. dADP => dATP. ATP + dADP <=> ADP + dATP (R01137, EC 2.7.4.6). Catalysed by nucleoside-diphosphate kinase: Mycsm_04209.
3. New starting compound: GDP => dGDP. dGDP + Thioredoxin disulfide + H2O <=> GDP + Thioredoxin (R02019, EC 1.17.4.1). Catalysed by ribonucleoside-diphosphate reductase alpha chain: Mycsm_02169; ribonucleoside-diphosphate reductase beta chain: Mycsm_02175, Mycsm_01620.
4. dGDP => dGTP. ATP + dGDP <=> ADP + dGTP (R01857, EC 2.7.4.6). Catalysed by nucleoside-diphosphate kinase: Mycsm_04209.
5. New starting compound: CDP => dCDP. dCDP + Thioredoxin disulfide + H2O <=> Thioredoxin + CDP (R02024, EC 1.17.4.1). Catalysed by ribonucleoside-diphosphate reductase alpha chain: Mycsm_02169; ribonucleoside-diphosphate reductase beta chain: Mycsm_02175, Mycsm_01620.
6. dCDP <=> dCTP. ATP + dCDP <=> ADP + dCTP (R02326, EC 2.7.4.6). Catalysed by nucleoside-diphosphate kinase: Mycsm_04209.
7. New starting compound: UDP => dUDP. Reaction R02018 (Mycsm_02169, Mycsm_02175, Mycsm_01620), as in step 1 of module M00938.
8. dUDP <=> dUTP. Reaction R02331 (Mycsm_04209), as in step 2 of module M00938.

De novo pyrimidine biosynthesis, glutamine (+ PRPP) => UMP (module M00051, partly present):
1. L-Glutamine => Carbamoyl phosphate. 2 ATP + L-Glutamine + HCO3- + H2O <=> 2 ADP + Orthophosphate + L-Glutamate + Carbamoyl phosphate (R00575, EC 6.3.5.5). Catalysed by carbamoyl-phosphate synthase large subunit: Mycsm_02820; carbamoyl-phosphate synthase small subunit: Mycsm_02819.
2. Carbamoyl phosphate => N-Carbamoyl-L-aspartate. Carbamoyl phosphate + L-Aspartate <=> Orthophosphate + N-Carbamoyl-L-aspartate (R01397, EC 2.1.3.2). Catalysed by aspartate carbamoyltransferase catalytic subunit: Mycsm_02816.
3. N-Carbamoyl-L-aspartate <=> (S)-Dihydroorotate. (S)-Dihydroorotate + H2O <=> N-Carbamoyl-L-aspartate (R01993, EC 3.5.2.3). Catalysed by dihydroorotase: Mycsm_02817.
4. (S)-Dihydroorotate <=> Orotate. (S)-Dihydroorotate + Quinone <=> Orotate + Hydroquinone (R01868, EC 1.3.5.2). Catalysed by dihydroorotate dehydrogenase: Mycsm_03818.
5. Orotate + 5-Phospho-alpha-D-ribose 1-diphosphate <=> Orotidine 5'-phosphate. Orotidine 5'-phosphate + Diphosphate <=> Orotate + 5-Phospho-alpha-D-ribose 1-diphosphate (R01870, EC 2.4.2.10). Catalysed by orotate phosphoribosyltransferase: Mycsm_06314.
6. Orotidine 5'-phosphate => UMP. Orotidine 5'-phosphate <=> UMP + CO2 (R00965, EC 4.1.1.23). Catalysed by orotidine-5'-phosphate decarboxylase: Mycsm_02821.

Further reactions:
- 3-Ureidopropionate => beta-Alanine. 3-Ureidopropionate + H2O <=> beta-Alanine + CO2 + Ammonia (R00905, EC 3.5.1.6). Catalysed by beta-ureidopropionase / N-carbamoyl-L-amino-acid hydrolase: Mycsm_01710.
- (R)-3-Ureidoisobutyrate => (R)-3-Amino-2-methylpropanoate. (R)-3-Ureidoisobutyrate + H2O <=> (R)-3-Amino-2-methylpropanoate + CO2 + Ammonia (R04666, EC 3.5.1.6). Catalysed by beta-ureidopropionase / N-carbamoyl-L-amino-acid hydrolase: Mycsm_01710.
- Uracil => UMP. UMP + Diphosphate <=> Uracil + 5-Phospho-alpha-D-ribose 1-diphosphate (R00966, EC 2.4.2.9). Catalysed by uracil phosphoribosyltransferase: Mycsm_01278, Mycsm_03455; pyrimidine operon attenuation protein / uracil phosphoribosyltransferase: Mycsm_02815.
- UMP => Uridine. UMP + H2O <=> Uridine + Orthophosphate (R00963, EC 3.1.3.5). Catalysed by 5'-nucleotidase: Mycsm_02336.
- dUMP => dUDP. ATP + dUMP <=> ADP + dUDP (R02098, EC 2.7.4.9). Catalysed by dTMP kinase: Mycsm_01391.
- dUMP => Deoxyuridine. dUMP + H2O <=> Deoxyuridine + Orthophosphate (R02102, EC 3.1.3.5). Catalysed by 5'-nucleotidase: Mycsm_02336.
- Deoxyuridine <=> Uracil. Deoxyuridine + Orthophosphate <=> Uracil + 2-Deoxy-D-ribose 1-phosphate (R02484, EC 2.4.2.4). Catalysed by thymidine phosphorylase: Mycsm_01208.
- dTMP => Thymidine. dTMP + H2O <=> Thymidine + Orthophosphate (R01569, EC 3.1.3.5). Catalysed by 5'-nucleotidase: Mycsm_02336.
- Thymidine <=> Thymine + 2-Deoxy-D-ribose 1-phosphate. Thymidine + Orthophosphate <=> Thymine + 2-Deoxy-D-ribose 1-phosphate (R01570, EC 2.4.2.4). Catalysed by thymidine phosphorylase: Mycsm_01208.
- dTTP => dTMP. dTTP + H2O <=> dTMP + Diphosphate (R11323, EC 3.6.1.9, 3.6.1.-). Catalysed by nucleoside triphosphate diphosphatase: Mycsm_05159; nucleoside triphosphate pyrophosphatase: Mycsm_01335.
- UTP => UMP. UTP + H2O <=> UMP + Diphosphate (R00662, EC 3.6.1.9, 3.6.1.-). Catalysed by nucleoside triphosphate diphosphatase: Mycsm_05159; nucleoside triphosphate pyrophosphatase: Mycsm_01335.
- CTP => CMP. CTP + H2O <=> CMP + Diphosphate (R00515, EC 3.6.1.9, 3.6.1.-). Catalysed by nucleoside triphosphate diphosphatase: Mycsm_05159; nucleoside triphosphate pyrophosphatase: Mycsm_01335.
- Cytosine => Uracil. Cytosine + H2O <=> Uracil + Ammonia (R00974, EC 3.5.4.1). Catalysed by cytosine/creatinine deaminase: Mycsm_04273.
- CMP => Cytidine. CMP + H2O <=> Cytidine + Orthophosphate (R00511, EC 3.1.3.5). Catalysed by 5'-nucleotidase: Mycsm_02336.
- CMP <=> CDP. ATP + CMP <=> ADP + CDP (R00512, EC 2.7.4.25). Catalysed by CMP/dCMP kinase: Mycsm_03124.
- dCMP => Deoxycytidine. dCMP + H2O <=> Deoxycytidine + Orthophosphate (R01664, EC 3.1.3.5). Catalysed by 5'-nucleotidase: Mycsm_02336.
- dCMP <=> dCDP. ATP + dCMP <=> ADP + dCDP (R01665, EC 2.7.4.25). Catalysed by CMP/dCMP kinase: Mycsm_03124.
- 2'-Deoxy-5-hydroxymethylcytidine-5'-diphosphate => 2'-Deoxy-5-hydroxymethylcytidine-5'-triphosphate. 2'-Deoxy-5-hydroxymethylcytidine-5'-diphosphate + ATP <=> 2'-Deoxy-5-hydroxymethylcytidine-5'-triphosphate + ADP (R00139, EC 2.7.4.6). Catalysed by nucleoside-diphosphate kinase: Mycsm_04209.
- Deoxycytidine => Deoxyuridine. Deoxycytidine + H2O <=> Deoxyuridine + Ammonia (R02485, EC 3.5.4.5). Catalysed by cytidine deaminase: Mycsm_01206.
- dCTP => dUTP. dCTP + H2O <=> dUTP + Ammonia (R02325, EC 3.5.4.13). Catalysed by dCTP deaminase: Mycsm_00322.
- Cytidine => Uridine. Cytidine + H2O <=> Uridine + Ammonia (R01878, EC 3.5.4.5). Catalysed by cytidine deaminase: Mycsm_01206.
- 5-Methylcytosine => Thymine. 5-Methylcytosine + H2O <=> Thymine + Ammonia (R01411, EC 3.5.4.1). Catalysed by cytosine/creatinine deaminase: Mycsm_04273.

Compounds on the reference map, across all species:
UDP; DNA; RNA; CMP; CTP; L-Glutamine; UTP; Urea; beta-Alanine; UMP; Uracil; CDP; 5-Phospho-alpha-D-ribose 1-diphosphate; Carbamoyl phosphate; Thymine; Thymidine; 3-Oxopropanoate; dCMP; Orotate; Uridine; (S)-Dihydroorotate; dTDP; dTMP; dUMP; Cytosine; Malonate; 5,6-Dihydrouracil; N-Carbamoyl-L-aspartate; dCTP; dTTP; dUTP; Cytidine; Deoxyuridine; 2-Deoxy-D-ribose 1-phosphate; dCDP; Barbiturate; Deoxycytidine; 3',5'-Cyclic CMP; 3-Hydroxypropanoate; Orotidine 5'-phosphate; Pseudouridine 5'-phosphate; (R)-3-Amino-2-methylpropanoate; dUDP; 3'-UMP; Carbamate; Pseudouridine; Methylmalonate; 2',3'-Cyclic CMP; 2',3'-Cyclic UMP; 5-Methylcytosine; 3-Ureidopropionate; 5-Hydroxymethyldeoxycytidylate; 5-Methylbarbiturate; 3'-CMP; P1,P4-Bis(5'-uridyl) tetraphosphate; 2'-Deoxy-5-hydroxymethylcytidine-5'-diphosphate; 2'-Deoxy-5-hydroxymethylcytidine-5'-triphosphate; 3-Oxo-3-ureidopropanoate; (Z)-3-Ureidoacrylate peracid; (Z)-3-Peroxyaminoacrylate; Aminoacrylate; Ureidoacrylate; 3-Oxo-3-ureidoisobutyrate; (R)-5,6-Dihydrothymine; (R)-3-Ureidoisobutyrate; 3',5'-Cyclic UMP

Modules complete in this genome:
- Pyrimidine ribonucleotide biosynthesis, UMP => UDP/UTP,CDP/CTP (M00052)
- Deoxyribonucleotide biosynthesis, ADP/GDP/CDP/UDP => dATP/dGTP/dCTP/dUTP (M00053)
- Pyrimidine deoxyribonucleotide biosynthesis, UDP => dTTP (M00938)

Related pathways:
- Pentose phosphate pathway; Arginine biosynthesis; Alanine, aspartate and glutamate metabolism; Valine, leucine and isoleucine degradation; beta-Alanine metabolism
